SRR22360818_bin.14 (ParkinsonLab/Chicken_microbiome): Exchange and demand reactions
Organism: an organism or community that the file does not name
116 reactions.

Boundary reactions, extracellular space, both ways: L-Glutamate; L-Lysine; L-Arginine; Galactose; L-Histidine; L-Proline; Co2+; Xylose; L-Valine; L-Threonine; L-Arabinose; L-Alanine; Na+; BIOT; L-Cysteine; L-Isoleucine; Glycine; L-Asparagine; L-Serine; N-Acetyl-beta-D-glucosaminyl-1,3-N-acetyl-D-galactosaminyl-R; N-Acetyl-D-glucosamine; -[GalNAc(alpha1->O)]Ser-; N-Acetyl-beta-D-glucosaminyl-1,6-(N-acetyl-beta-D-glucosaminyl-1,3)- N-acetyl-D-galactosaminyl-R; N-Acetyl-D-chondrosamine; Cellulose-e0; Urea; Ca2+; Phosphorus; Mg; K+; Cl-; Mn2+; Zn2+; Cu2+; Fe2+; fe3; L-Methionine; L-Tryptophan; L-Leucine; L-Phenylalanine; L-Tyrosine; ocdca; Thiamin; Riboflavin; Pyridoxol; PAN; Choline; Sulfate; Maltohexaose.

Boundary reactions, extracellular space, leaves the system: D-Glucose; L-Aspartate; L-Glutamine; Ornithine; D-Ribose; Ni2+; H+; Uracil; Cytidine; Guanosine; Inosine; Adenosine; D-Fructose; L-Inositol; Melibiose; D-Mannitol; Xanthosine; L-Fucose; Deoxyguanosine; D-Arabinose; H2O; Protein-Linked Serine Or Threonine Residue (O-Glycosylation Site)-e0; NH3; CO2; O2; 5-Methylthio-D-ribose; Acetate; Propionate; (R)-1,2-Propanediol; 1,2-Propanediol; Acetaldehyde; HCN; DMSO; Methyl sulfide; Ethanol; Formaldehyde; D-Glyceraldehyde; H2O2; H2S; H2; indol; Molybdate; Nitrous oxide; NO; Propanal; (CH3)3NO; MTTL; Methane; CO; Methanol; N2; hn; n-Butanol; Acetone; 1,3-Propanediol; Citrate; Fumarate; Succinate; Maltose; Glycolaldehyde; CELB; LACT; L-Malate; beta-Lactose; Neu5Ac.

Boundary reactions, cytosol, leaves the system: p-Cresol; Biomass.